A KEGG organism pathway
Organism: Bacillus mycoides KBAB4 (Prokaryotes > Bacteria > Bacilli > Bacillus)
Derived from the reference map by orthology, which does not show that the pathway is active here.

[Reactions]
* Penicillin => 6-Aminopenicillanate. Penicillin + H2O <=> Carboxylate + 6-Aminopenicillanate (R02170, EC 3.5.1.11). Catalysed by penicillin G amidase: BcerKBAB4_2997; penicillin V amidase: BcerKBAB4_3538.
* Penicillin => Penicilloic acid. Penicillin + H2O <=> Penicilloic acid (R06363, EC 3.5.2.6). Catalysed by beta-lactamase class A: BcerKBAB4_0809, BcerKBAB4_2331, BcerKBAB4_2421.

The pathway described above: Penicillin and cephalosporin biosynthesis - Bacillus mycoides KBAB4
KEGG pathway bwe00311
Class: Metabolism > Biosynthesis of other secondary metabolites
